Cholesterol metabolism in Staphylococcus aureus B147830
Subsystem of AGORA2 Staphylococcus aureus B147830, a genome-scale metabolic model of Staphylococcus aureus B147830, version 2.01. It holds 6 reactions and 5 genes.

1. Dimethylallyltranstransferase, EC 2.5.1.1
   Dimethylallyl diphosphate + Isopentenyl diphosphate -> Geranyl diphosphate + Diphosphate  (cytosol)
   Genes: unknown gene and U1K_RS11200 and unknown genes

2. Geranyltranstransferase, EC 2.5.1.10
   Geranyl diphosphate + Isopentenyl diphosphate -> Farnesyl diphosphate + Diphosphate  (cytosol)
   Genes: U1K_RS11200 and unknown genes

3. farnesyl-diphosphate:farnesyl-diphosphate farnesyltransferase (4,4-diapophytoene forming)
   2 Farnesyl diphosphate -> Dehydrosqualene + 2 Diphosphate  (cytosol)
   Genes: U1K_RS16545

4. Farnesyltranstransferase, EC 2.5.1.29
   Farnesyl diphosphate + Isopentenyl diphosphate -> 2-trans,6-trans,10-trans-geranylgeranyl diphosphate(3-) + Diphosphate  (cytosol)
   Genes: U1K_RS10945 or U1K_RS10955

5. Farnesyltranstransferase (Trans, Trans, Cis-Geranylgeranyl Diphosphate-Generating), EC 2.5.1.-
   Farnesyl diphosphate + Isopentenyl diphosphate -> Diphosphate + trans,trans,cis-Geranylgeranyl diphosphate  (cytosol)
   Genes: U1K_RS09925

6. (R)-Mevalonate:NADP+ Oxidoreductase (Coa Acylating), EC 1.1.1.34
   CoA + (R)-mevalonate + 2 NADP+ <-> 2 H+ + Hydroxymethylglutaryl-CoA + 2 NADPH  (cytosol)

Genes: U1K_RS11200, U1K_RS16545, U1K_RS10945, U1K_RS10955, U1K_RS09925